Urea cycle in Escherichia coli FRIK1996
Subsystem of AGORA2 Escherichia coli FRIK1996, a genome-scale metabolic model of Escherichia coli FRIK1996, version 2.01. It holds 9 reactions and 19 genes.

- Acetyl-CoA + L-glutamate -> N-acetyl-L-glutamate(2-) + CoA + H+ in the cytosol. N-acetylglutamate synthase (EC 2.3.1.1), encoded by 1005475.3.3651_1.peg.
- N(2)-acetyl-L-ornithine + H2O <-> Acetate + Ornithine in the cytosol. Acetylornithine deacetylase, reversible (EC 3.5.1.14, 3.5.1.16), encoded by 1005475.3.1971.peg or 1005475.3.2396_10.peg or 1005475.3.3484.peg or 1005475.3.4194.peg.
- L-arginine + Glycine <-> guanidinoacetic acid + Ornithine in the cytosol. Glycine Amidinotransferase, Cytosolic (EC 2.1.4.1), encoded by ECFRIK1996_RS09495 or ECFRIK1996_RS24235 or ECFRIK1996_RS02115 or ECFRIK1996_RS19850.
- Carbamoyl phosphate + Ornithine <-> L-citrulline + H+ + phosphate in the cytosol. ornithine carbamoyltransferase (EC 2.1.3.3), encoded by 1005475.3.5224_21.peg.
- H+ + Ornithine -> CO2 + Putrescine in the cytosol. Ornithine Decarboxylase (EC 4.1.1.17), encoded by (WP_001292415.1 or ECFRIK1996_RS20765 or ECFRIK1996_RS07075 or WP_000839815.1) or (WP_001120698.1 or ECFRIK1996_RS07765).
- S-Adenosylmethioninamine + Putrescine -> 5-Methylthioadenosine + H+ + Spermidine in the cytosol. Spermidine Synthase (EC 2.5.1.16), encoded by ECFRIK1996_RS23700.
- 2-acetamido-5-oxopentanoate + NADP+ + phosphate <-> N-acetyl-L-gamma-glutamyl phosphate(3-) + H+ + NADPH in the cytosol. N-acetyl-g-glutamyl-phosphate reductase (EC 1.2.1.38), encoded by 1005475.3.4904.peg.
- L-Glutamate 5-semialdehyde -> 1-Pyrroline-5-carboxylate + H2O + H+ in the cytosol. L-Glutamate 5-Semialdehyde Dehydratase (Spontaneous), no gene assigned.
- L-glutamine + Pyruvate -> 2-oxoglutaramate + L-alanine in the cytosol. L-Glutamine:Pyruvate Aminotransferase (EC 2.6.1.15), encoded by WP_000069223.1.